One subsystem of AGORA2 Streptococcus mutans 8ID3, a genome-scale metabolic model of Streptococcus mutans 8ID3, version 2.01: 17 reactions and 27 genes.

reaction | equation | compartment | EC | gene rule | PMID
acetate kinase | Acetate + ATP <=> Acetyl phosphate + ADP | cytosol | 2.7.2.1 | SMU10_RS02980 or SMU10_RS09145 or WP_002263147.1 or I6L88_RS00060 | -
phosphotransacetylase | Acetyl-CoA + phosphate <=> Acetyl phosphate + CoA | cytosol | 2.3.1.8 | - | -
acetoin dehydrogenase | (R)-Acetoin + NAD+ => Diacetyl + H+ + NADH | cytosol | 1.1.1.5 | SMU10_RS00635 | -
(R)-Acetoin racemase | (R)-Acetoin <=> (S)-Acetoin | cytosol | - | WP_002262497.1 or SMU10_RS06645 | -
alcohol dehydrogenase (glycerol) | D-Glyceraldehyde + H+ + NADH <=> Glycerol + NAD+ | cytosol | 1.1.1.1 | SMU10_RS04605 or SMU10_RS02045 | -
S lactate acetaldehyde lyase formate forming | L-lactate => Acetaldehyde + Formate | cytosol | - | SMU10_RS05440 | -
acetaldehyde dehydrogenase (acetylating) | Acetaldehyde + CoA + NAD+ <=> Acetyl-CoA + H+ + NADH | cytosol | 1.2.1.10 | SMU10_RS02045 | -
Acetyl-CoA:carbon-dioxide ligase (ADP-forming) | Acetyl-CoA + Carboxybiotin-carboxyl-carrier protein => Holocarboxylase (biotin covalent bound to Lys residue of apoC) + Malonyl-CoA | cytosol | 6.4.1.2 | SMU10_RS01110 and SMU10_RS01105 | -
L-Lactate dehydrogenase, irreversible | 2 Ferricytochrome c + L-lactate => 2 Ferrocytochrome C + 2 H+ + Pyruvate | cytosol | - | I6L88_RS03870 or SMU10_RS05480 | -
2-aceto-2-hydroxybutanoate synthase | 2-Oxobutanoate + H+ + Pyruvate => (S)-2-Aceto-2-hydroxybutanoate + CO2 | cytosol | 2.2.1.6 | WP_002263092.1 or I6L88_RS07820 | -
pyruvate formate lyase | CoA + Pyruvate => Acetyl-CoA + Formate | cytosol | 2.3.1.54 | (SMU10_RS02390 or SMU10_RS00405) or (SMU10_RS00920 or SMU10_RS02400) | -
L-Lactate dehydrogenase (ubiquinone) | L-lactate + Ubiquinone-8 => Pyruvate + Ubiquinol-8 | cytosol | 1.1.2.3 | SMU10_RS05480 or I6L88_RS03870 | -
L-Lactate dehydrogenase (menaquinone) | L-lactate + Menaquinone 8 => Menaquinol 8 + Pyruvate | cytosol | 1.1.2.3 | SMU10_RS05480 or I6L88_RS03870 | -
phosphoenolpyruvate carboxylase, reversible | H+ + Oxaloacetate + phosphate <=> CO2 + H2O + Phosphoenolpyruvate | cytosol | 4.1.1.31 | WP_002263316.1 or SMU10_RS06365 | -
Pyrophosphate:acetate phosphotransferase | Acetate + Diphosphate => Acetyl phosphate + phosphate | cytosol | - | SMU10_RS07320 or arcC | -
Hydroxyacylglutathione Hydrolase | H2O + (R)-S-lactoylglutathionate(1-) => Reduced glutathione + H+ + D-lactate | cytosol | 3.1.2.6 | SMU10_RS00640 | -
Lactoylglutathione Lyase | Reduced glutathione + methylglyoxal => (R)-S-lactoylglutathionate(1-) | cytosol | 4.4.1.5 | WP_002262786.1 or SMU10_RS02825 | -

Genes: SMU10_RS02045, SMU10_RS01110, SMU10_RS01105, WP_002263092.1, I6L88_RS07820, SMU10_RS02980, SMU10_RS09145, WP_002263147.1, I6L88_RS00060, SMU10_RS00635, WP_002262497.1, SMU10_RS06645, SMU10_RS04605, SMU10_RS00640, SMU10_RS05440, WP_002262786.1, SMU10_RS02825, I6L88_RS03870, SMU10_RS05480, SMU10_RS02390, SMU10_RS00405, SMU10_RS00920, SMU10_RS02400, WP_002263316.1, SMU10_RS06365, SMU10_RS07320, arcC

Subsystem: Pyruvate metabolism